rosamicin biosynthesis in an organism or community that the file does not name
Subsystem of Generated from BioCyc Pathway/Genome Database (bernardnguyen/RetSynth), a genome-scale metabolic model of an organism or community that the file does not name. It holds 4 reactions and 2 genes.

1. RXN-16752, EC 2.4.1.-
   dTDP-D-desosamine + tylactone → 20-deoxo-20-dihydro-12,13-deepoxyrosamicin + dTDP + H+  (CCO-CYTOSOL)

2. RXN-16753, EC 1.14.13.-
   20-deoxo-20-dihydro-12,13-deepoxyrosamicin + oxygen + NADPH + H+ → 20-deoxo-20-dihydrorosamicin + NADP+ + H2O  (CCO-CYTOSOL)
   Genes: G-44065

3. RXN-16754, EC 1.14.13.-
   20-deoxo-20-dihydrorosamicin + oxygen + NADPH + H+ → 20-dihydrorosamicin + NADP+ + H2O  (CCO-CYTOSOL)
   Genes: G-44064

4. RXN-16755, EC 1.14.13.-
   20-dihydrorosamicin + oxygen + NADPH + H+ → rosamicin + NADP+ + 2 H2O  (CCO-CYTOSOL)
   Genes: G-44064